One subsystem of Gut microbiome atlas model msp_1139, a genome-scale metabolic model of [Clostridium] sp. CAG:389 (metagenomic species pangenome msp_1139): 7 reactions.
The model file names no subsystems; reactions are grouped by the subsystem or pathway that their identifiers have in BiGG, VMH, KEGG or MetaCyc, so a group may be only a fragment of its pathway.

1. Phosphoenolpyruvate:D-erythrose-4-phosphate, EC 2.5.1.54, 4.1.2.15
   H2O + Phosphoenolpyruvate + D-Erythrose4-phosphate -> Phosphate + H+ + DAHP  (cytosol)

2. 2-Dehydro-3-deoxy-D-arabino-heptonate 7-phosphate phosphate-lyase, EC 4.2.3.4, 4.6.1.3
   DAHP -> Phosphate + H+ + 5-Dehydroquinate  (cytosol)

3. 3-Dehydroquinate hydro-lyase, EC 4.2.1.10
   5-Dehydroquinate -> H2O + 3-Dehydroshikimate  (cytosol)

4. Shikimate:NADP+ 5-oxidoreductase, EC 1.1.1.25, 1.1.1.282
   NADP + Shikimate <-> NADPH + H+ + 3-Dehydroshikimate  (cytosol)

5. ATP:shikimate 3-phosphotransferase, EC 2.7.1.71
   ATP + Shikimate -> ADP + 3-phosphoshikimate  (cytosol)

6. Phosphoenolpyruvate:3-phosphoshikimate, EC 2.5.1.19
   Phosphoenolpyruvate + 3-phosphoshikimate <-> Phosphate + H+ + 5-O--1-Carboxyvinyl-3-phosphoshikimate  (cytosol)

7. 5-O-(1-Carboxyvinyl)-3-phosphoshikimate phosphate-lyase, EC 4.2.3.5
   5-O--1-Carboxyvinyl-3-phosphoshikimate -> Phosphate + H+ + Chorismate  (cytosol)

Subsystem: Phenylalanine, tyrosine and tryptophan biosynthesis